One subsystem of iCBI665_updated (TrinhLab/ctherm-gem), a genome-scale metabolic model of an organism or community that the file does not name: 38 reactions and 56 genes.
The model file names no subsystems; reactions are grouped by the subsystem or pathway that their identifiers have in BiGG, VMH, KEGG or MetaCyc, so a group may be only a fragment of its pathway.

- H+ [unknownCompartment1] + 2 Reducedferredoxin [unknownCompartment1] <-> H+ [unknownCompartment2] + H2 [unknownCompartment1] + 2 Oxidizedferredoxin [unknownCompartment1]. CustomReaction, encoded by CLO1313_RS07925_CDS_1 and CLO1313_RS11095_CDS_1 and CLO1313_RS12830_CDS_1 and CLO1313_RS12830_CDS_1 and CLO1313_RS02840_CDS_1.
- H2 [unknownCompartment1] <-> H2 [unknownCompartment2]. hydrogen transport via diffusion extracellular to periplasm, encoded by unknown gene.
- H2O [unknownCompartment1] + ATP [unknownCompartment1] + NH3 [unknownCompartment2] -> Phosphate [unknownCompartment1] + H+ [unknownCompartment1] + NH3 [unknownCompartment1] + ADP [unknownCompartment1]. CustomReaction, encoded by CLO1313_RS07070_CDS_1.
- H2O [unknownCompartment2] <-> H2O [unknownCompartment1]. TRANS RXNBWI 115401cemaizeexpOH, encoded by unknown gene.
- H2O [unknownCompartment1] + ATP [unknownCompartment1] + CELB [unknownCompartment2] -> Phosphate [unknownCompartment1] + H+ [unknownCompartment1] + CELB [unknownCompartment1] + ADP [unknownCompartment1]. CustomReaction, encoded by CLO1313_RS06085_CDS_1 or CLO1313_RS14155_CDS_1 or CLO1313_RS12970_CDS_1 or CLO1313_RS00400_CDS_1 or CLO1313_RS09245_CDS_1.
- H2O [unknownCompartment1] + ATP [unknownCompartment1] + Cellotriose [unknownCompartment2] -> Phosphate [unknownCompartment1] + H+ [unknownCompartment1] + ADP [unknownCompartment1] + Cellotriose [unknownCompartment1]. CustomReaction, encoded by CLO1313_RS06085_CDS_1 or CLO1313_RS09245_CDS_1 or CLO1313_RS00400_CDS_1 or CLO1313_RS14155_CDS_1 or CLO1313_RS06075_CDS_1.
- H2O [unknownCompartment1] + ATP [unknownCompartment1] + Cellotetraose [unknownCompartment2] -> Phosphate [unknownCompartment1] + H+ [unknownCompartment1] + ADP [unknownCompartment1] + Cellotetraose [unknownCompartment1]. CustomReaction, encoded by CLO1313_RS06085_CDS_1 or CLO1313_RS00400_CDS_1 or CLO1313_RS14155_CDS_1 or CLO1313_RS06075_CDS_1.
- H2O [unknownCompartment1] + ATP [unknownCompartment1] + Cellopentaose [unknownCompartment2] -> Phosphate [unknownCompartment1] + H+ [unknownCompartment1] + ADP [unknownCompartment1] + Cellopentaose [unknownCompartment1]. CustomReaction, encoded by CLO1313_RS06085_CDS_1 or CLO1313_RS00400_CDS_1 or CLO1313_RS14155_CDS_1 or CLO1313_RS06075_CDS_1.
- H2O [unknownCompartment1] + ATP [unknownCompartment1] + Cellohexaose [unknownCompartment2] -> Phosphate [unknownCompartment1] + H+ [unknownCompartment1] + ADP [unknownCompartment1] + Cellohexaose [unknownCompartment1]. CustomReaction, encoded by CLO1313_RS06085_CDS_1 or CLO1313_RS00400_CDS_1 or CLO1313_RS14155_CDS_1 or CLO1313_RS06075_CDS_1.
- H2O [unknownCompartment1] + ATP [unknownCompartment1] + Urea [unknownCompartment2] -> Phosphate [unknownCompartment1] + H+ [unknownCompartment1] + ADP [unknownCompartment1] + Urea [unknownCompartment1]. Urea ABC transport, encoded by CLO1313_RS12640_CDS_1 and CLO1313_RS12635_CDS_1 and CLO1313_RS12650_CDS_1 and CLO1313_RS12645_CDS_1 and CLO1313_RS12630_CDS_1.
- H2O [unknownCompartment1] + ATP [unknownCompartment1] + Mg [unknownCompartment2] -> Phosphate [unknownCompartment1] + H+ [unknownCompartment1] + ADP [unknownCompartment1] + Mg [unknownCompartment1]. Mg2 plus importing ATPase (EC 3.6.3.2), encoded by CLO1313_RS11780_CDS_1 or CLO1313_RS14675_CDS_1 or CLO1313_RS13085_CDS_1 or CLO1313_RS01980_CDS_1 or CLO1313_RS13255_CDS_1.
- H2O [unknownCompartment1] + ATP [unknownCompartment1] + K+ [unknownCompartment2] -> Phosphate [unknownCompartment1] + H+ [unknownCompartment1] + ADP [unknownCompartment1] + K+ [unknownCompartment1]. K plus importing ATPase (EC 3.6.3.10, 3.6.3.12), encoded by unknown gene.
- H2O [unknownCompartment1] + ATP [unknownCompartment1] + Sulfate [unknownCompartment2] -> Phosphate [unknownCompartment1] + H+ [unknownCompartment1] + ADP [unknownCompartment1] + Sulfate [unknownCompartment1]. sulfate transporting ATPase (EC 3.6.3.25), encoded by CLO1313_RS07445_CDS_1 or CLO1313_RS11865_CDS_1 or CLO1313_RS11855_CDS_1 or CLO1313_RS00605_CDS_1 or CLO1313_RS00610_CDS_1 or CLO1313_RS00615_CDS_1 or CLO1313_RS00620_CDS_1.
- H2O [unknownCompartment1] + ATP [unknownCompartment1] + Phosphate [unknownCompartment2] -> 2 Phosphate [unknownCompartment1] + H+ [unknownCompartment1] + ADP [unknownCompartment1]. phosphate transporting ATPase (EC 3.6.3.27), encoded by CLO1313_RS02830_CDS_1.
- H2O [unknownCompartment1] + ATP [unknownCompartment1] + fe3 [unknownCompartment2] -> Phosphate [unknownCompartment1] + H+ [unknownCompartment1] + ADP [unknownCompartment1] + fe3 [unknownCompartment1]. ATP phosphohydrolase ferric ion transporting (EC 3.6.3.30), encoded by CLO1313_RS12285_CDS_1 or CLO1313_RS09695_CDS_1 or CLO1313_RS01915_CDS_1 or CLO1313_RS02615_CDS_1 or CLO1313_RS08535_CDS_1 or CLO1313_RS08530_CDS_1 or CLO1313_RS00620_CDS_1 or CLO1313_RS12525_CDS_1 or CLO1313_RS08540_CDS_1 or CLO1313_RS04285_CDS_1 or CLO1313_RS02415_CDS_1 or CLO1313_RS00440_CDS_1 or CLO1313_RS01980_CDS_1.
- H2S [unknownCompartment1] <-> H2S [unknownCompartment2]. h2s transport periplasm, encoded by unknown gene.
- H+ [unknownCompartment2] + L-Asparagine [unknownCompartment2] <-> H+ [unknownCompartment1] + L-Asparagine [unknownCompartment1]. TRANS RXNBWI 115637cemaizeexpASN, encoded by CLO1313_RS04075_CDS_1 or CLO1313_RS04085_CDS_1 or CLO1313_RS15005_CDS_1 or CLO1313_RS15010_CDS_1.
- H+ [unknownCompartment2] + L-Aspartate [unknownCompartment2] <-> H+ [unknownCompartment1] + L-Aspartate [unknownCompartment1]. TRANS RXNBWI 115637cemaizeexpL ASPARTATE, encoded by CLO1313_RS04075_CDS_1 or CLO1313_RS04085_CDS_1 or CLO1313_RS15005_CDS_1 or CLO1313_RS15010_CDS_1.
- H+ [unknownCompartment2] + L-Glutamate [unknownCompartment2] <-> H+ [unknownCompartment1] + L-Glutamate [unknownCompartment1]. TRANS RXNBWI 115637cemaizeexpGLT, encoded by CLO1313_RS04080_CDS_1 or CLO1313_RS04085_CDS_1 or CLO1313_RS15005_CDS_1 or CLO1313_RS15010_CDS_1.
- H+ [unknownCompartment2] + L-Histidine [unknownCompartment2] <-> H+ [unknownCompartment1] + L-Histidine [unknownCompartment1]. TRANS RXNBWI 115637cemaizeexpHIS, encoded by CLO1313_RS01085_CDS_1 or CLO1313_RS12635_CDS_1 or CLO1313_RS12645_CDS_1 or CLO1313_RS12630_CDS_1 or CLO1313_RS04085_CDS_1 or CLO1313_RS04285_CDS_1 or CLO1313_RS11790_CDS_1.
- H+ [unknownCompartment2] + L-Isoleucine [unknownCompartment2] <-> H+ [unknownCompartment1] + L-Isoleucine [unknownCompartment1]. TRANS RXNBWI 115637cemaizeexpILE, encoded by CLO1313_RS05445_CDS_1 or CLO1313_RS00405_CDS_1 or CLO1313_RS09255_CDS_1 or CLO1313_RS12640_CDS_1 or CLO1313_RS12635_CDS_1 or CLO1313_RS01535_CDS_1 or CLO1313_RS12645_CDS_1 or CLO1313_RS08535_CDS_1 or CLO1313_RS12630_CDS_1 or CLO1313_RS04085_CDS_1 or CLO1313_RS00620_CDS_1 or CLO1313_RS11900_CDS_1.
- H+ [unknownCompartment2] + L-Leucine [unknownCompartment2] <-> H+ [unknownCompartment1] + L-Leucine [unknownCompartment1]. TRANS RXNBWI 115637cemaizeexpLEU, encoded by CLO1313_RS12645_CDS_1 or CLO1313_RS00410_CDS_1 or CLO1313_RS11910_CDS_1 or CLO1313_RS12525_CDS_1 or CLO1313_RS12635_CDS_1 or CLO1313_RS12630_CDS_1.
- H+ [unknownCompartment2] + L-Phenylalanine [unknownCompartment2] <-> H+ [unknownCompartment1] + L-Phenylalanine [unknownCompartment1]. TRANS RXNBWI 115637cemaizeexpPHE, encoded by CLO1313_RS11790_CDS_1.
- H+ [unknownCompartment2] + L-Serine [unknownCompartment2] <-> H+ [unknownCompartment1] + L-Serine [unknownCompartment1]. TRANS RXNBWI 115637cemaizeexpSER, encoded by unknown gene.
- H+ [unknownCompartment2] + L-Threonine [unknownCompartment2] <-> H+ [unknownCompartment1] + L-Threonine [unknownCompartment1]. TRANS RXNBWI 115637cemaizeexpTHR, encoded by CLO1313_RS12645_CDS_1 or CLO1313_RS00410_CDS_1 or CLO1313_RS11910_CDS_1 or CLO1313_RS12635_CDS_1 or CLO1313_RS12630_CDS_1 or CLO1313_RS09745_CDS_1.
- H+ [unknownCompartment2] + L-Tryptophan [unknownCompartment2] <-> H+ [unknownCompartment1] + L-Tryptophan [unknownCompartment1]. TRANS RXNBWI 115637cemaizeexpTRP, encoded by unknown gene.
- H+ [unknownCompartment2] + L-Tyrosine [unknownCompartment2] <-> H+ [unknownCompartment1] + L-Tyrosine [unknownCompartment1]. TRANS RXNBWI 115637cemaizeexpTYR, encoded by unknown gene.
- H+ [unknownCompartment2] + L-Valine [unknownCompartment2] <-> H+ [unknownCompartment1] + L-Valine [unknownCompartment1]. TRANS RXNBWI 115637cemaizeexpVAL, encoded by CLO1313_RS12645_CDS_1 or CLO1313_RS00410_CDS_1 or CLO1313_RS11910_CDS_1 or CLO1313_RS12635_CDS_1 or CLO1313_RS12630_CDS_1.
- H+ [unknownCompartment2] + Formate [unknownCompartment2] <-> H+ [unknownCompartment1] + Formate [unknownCompartment1]. formate transport in via proton symport, encoded by unknown gene.
- H+ [unknownCompartment2] + L-Malate [unknownCompartment2] <-> H+ [unknownCompartment1] + L-Malate [unknownCompartment1]. Maltose permease MAL31, encoded by unknown gene.
- (S,S)-2,3-Butanediol [unknownCompartment1] <-> (S,S)-2,3-Butanediol [unknownCompartment2]. CustomReaction, encoded by unknown gene.
- BDOH [unknownCompartment1] <-> BDOH [unknownCompartment2]. R butanediol transport, encoded by unknown gene.
- 5-Oxoproline [unknownCompartment1] <-> 5-Oxoproline [unknownCompartment2]. CustomReaction, encoded by unknown gene.
- H+ [unknownCompartment2] + Fumarate [unknownCompartment2] <-> H+ [unknownCompartment1] + Fumarate [unknownCompartment1]. Transport of dicarboxylates extracellular, encoded by unknown gene.
- Phosphate [unknownCompartment2] <-> Phosphate [unknownCompartment1]. phosphate transport via diffusion extracellular to periplasm, encoded by CLO1313_RS02825_CDS_1.
- H+ [unknownCompartment2] + PAN [unknownCompartment2] <-> H+ [unknownCompartment1] + PAN [unknownCompartment1]. Pantothenate reversible transport via proton symport, encoded by unknown gene.
- PAN [unknownCompartment2] <-> PAN [unknownCompartment1]. CustomReaction, encoded by unknown gene.
- H2O + ATP -> Phosphate + H+ + ADP in the unknownCompartment1. ATP phosphohydrolase, encoded by unknown gene.

Subsystem: Transport